# Phosphatidylethanolamine Biosynthesis PE(16:0/20:5(5Z,8Z,11Z,14Z,16E)-OH(18R)) (SMP0127206, PW128825)

Organism: Homo sapiens
Category: Metabolic

## Description
Phosphatidylethanolamines (PE) are a class of phospholipids that incorporate a phosphoric acid headgroup into a diacylglycerol backbone. They are the second most abundant phospholipid in eukaryotic cell membranes, and contrary to phosphatidylcholine, it is concentrated with phosphatidylserine in the cell membrane's inner leaflet. In Homo sapiens, there exist two phosphatidylethanolamine biosynthesis pathways. In the visualization, all enzymes that are dark green in colour are membrane-localized. The first pathway synthesizes phosphatidylethanolamine from ethanolamine via the Kennedy pathway. First, the cytosol-localized enzyme choline/ethanolamine kinase catalyzes the conversion of choline into phosphocholine. Second, choline-phosphate cytidylyltransferase, localized to the endoplasmic reticulum membrane, catalyzes the conversion of phosphocholine to CDP-choline. Last, choline/ethanolaminephosphotransferase catalyzes phosphatidylcholine biosynthesis from CDP-choline. It requires either magnesium or manganese ions as cofactors. Phosphatidylethanolamine is also synthesized from phosphatidylserine at the mitochondrial inner membrane by phosphatidylserine decarboxylase. Phosphatidylserine, itself, is synthesized using a base-exchange reaction with phosphatidylcholine. This reaction is catalyzed by phosphatidylserine synthase which is located in the endoplasmic reticulum membrane.

## Reactions among these elements
1. Ethanolamine + Adenosine triphosphate => O-Phosphoethanolamine + Adenosine diphosphate + Hydrogen Ion; catalyst: Choline/ethanolamine kinase (CHKA)
2. Cytidine triphosphate + O-Phosphoethanolamine => Pyrophosphate + CDP-ethanolamine; catalyst: Ethanolamine-phosphate cytidylyltransferase (PCYT2)

## Proteins
Choline/ethanolamine kinase (CHKB, Q9Y259); Ethanolamine-phosphate cytidylyltransferase (PCYT2, Q99447); PhosphatidylSerine SYnthase; Choline/EthanolaminePhosphoTransferase

## Genes in the diagram
CHKA, PTDSS1, PISD, CEPT1

## Metabolites
Adenosine diphosphate; Adenosine triphosphate; Carbon dioxide; CDP-ethanolamine; Choline; Cytidine monophosphate; Cytidine triphosphate; Ethanolamine; Hydrogen Ion; L-Serine; O-Phosphoethanolamine; Phosphatidylcholine; Pyrophosphate

## References
PMID 22791820, PMID 10893425, PMID 19915674, PMID 1618328, PMID 16554811, PMID 15489334, PMID 9083101, PMID 14702039